De Novo Triacylglycerol Biosynthesis TG(18:4(6Z,9Z,12Z,15Z)/22:2(13Z,16Z)/22:4(7Z,10Z,13Z,16Z)) (SMP0076155, PW077171)

Organism: Bos taurus
Category: Metabolic

Description
A triglyceride (TG, triacylglycerol, TAG, or triacylglyceride) is an ester derived from glycerol and three fatty acids. Triglycerides are the main constituents of body fat in humans and other animals, as well as vegetable fat. They are also present in the blood to enable the bidirectional transference of adipose fat and blood glucose from the liver, and are a major component of human skin oils (Wikipedia). De novo biosynthesis of triglycerides is also known as the phosphatidic acid pathway, and it is mainly associated with the liver and adipose tissue. All membrane-localized enzymes are coloured dark green in the image. First, dihydroxyacetone phosphate (or glycerone phosphate) from glycolysis is used by the cytosolic enzyme glycerol-3-phosphate dehydrogenase [NAD(+)] to synthesize sn-glycerol 3-phosphate. Second, the mitochondrial outer membrane enzyme glycerol-3-phosphate acyltransferase esterifies an acyl-group to the sn-1 position of sn-glycerol 3-phosphate to form 1-acyl-sn-glycerol 3-phosphate (lysophosphatidic acid or LPA). The next three steps are localized to the endoplasmic reticulum membrane. The enzyme 1-acyl-sn-glycerol-3-phosphate acyltransferase converts LPA into phosphatidic acid (1,2-diacyl-sn-glycerol 3-phosphate) by esterifying an acyl-group to the sn-2 position of the glycerol backbone. Next, magnesium-dependent phosphatidate phosphatase catalyzes the conversion of phosphatidic acid into diacylglycerol. Last, the enzyme diacylglycerol O-acyltransferase synthesizes triacylglycerol from diacylglycerol and a fatty acyl-CoA.

Reactions
1. NADH + Dihydroxyacetone phosphate + Hydrogen Ion => NAD + Glycerol 3-phosphate; catalysed by Glycerol-3-phosphate dehydrogenase [NAD(+)], cytoplasmic (GPD1)
2. Glycerol 3-phosphate + Stearidonoyl-CoA => Coenzyme A + LPA(18:4(6Z,9Z,12Z,15Z)/0:0); catalysed by Dihydroxyacetone phosphate acyltransferase (GNPAT)
3. Transport: LPA(18:4(6Z,9Z,12Z,15Z)/0:0) [Mitochondrial Outer Membrane] => LPA(18:4(6Z,9Z,12Z,15Z)/0:0) [Endoplasmic Reticulum Membrane]
4. LPA(18:4(6Z,9Z,12Z,15Z)/0:0) + Docosadienoyl-CoA => Coenzyme A + PA(18:4(6Z,9Z,12Z,15Z)/22:2(13Z,16Z)); catalysed by 1-acyl-sn-glycerol-3-phosphate acyltransferase alpha (AGPAT1)
5. Water + PA(18:4(6Z,9Z,12Z,15Z)/22:2(13Z,16Z)) => DG(18:4(6Z,9Z,12Z,15Z)/22:2(13Z,16Z)/0:0) + Phosphate; catalysed by Lipin 1 (LPIN1)
6. DG(18:4(6Z,9Z,12Z,15Z)/22:2(13Z,16Z)/0:0) + Adrenoyl-CoA => Coenzyme A + TG(18:4(6Z,9Z,12Z,15Z)/22:2(13Z,16Z)/22:4(7Z,10Z,13Z,16Z)); catalysed by Diacylglycerol O-acyltransferase 1 (DGAT1)

Linked pathways
Glycolysis via Dihydroxyacetone phosphate

Proteins
Glycerol-3-phosphate dehydrogenase [NAD(+)], cytoplasmic (GPD1, Q5EA88); Dihydroxyacetone phosphate acyltransferase (GNPAT, A4IF87); Lipin 1 (LPIN1, E1BPE8); Diacylglycerol O-acyltransferase 1 (DGAT1, Q8MK44); 1-acyl-sn-glycerol-3-phosphate acyltransferase alpha (AGPAT1, Q95JH2)

Metabolites
Adrenoyl-CoA; Coenzyme A; DG(18:4(6Z,9Z,12Z,15Z)/22:2(13Z,16Z)/0:0); Dihydroxyacetone phosphate; Docosadienoyl-CoA; Glycerol 3-phosphate; Hydrogen Ion; LPA(18:4(6Z,9Z,12Z,15Z)/0:0); NAD; NADH; PA(18:4(6Z,9Z,12Z,15Z)/22:2(13Z,16Z)); Phosphate; Stearidonoyl-CoA; TG(18:4(6Z,9Z,12Z,15Z)/22:2(13Z,16Z)/22:4(7Z,10Z,13Z,16Z)); Water

References
PMID 8944226